Biosynthesis of nucleotide sugars - Pseudobacillus badius
KEGG pathway bbad01250
Organism: Pseudobacillus badius (Prokaryotes > Bacteria > Bacilli > Pseudobacillus)
Genes are placed on KEGG's reference pathway by orthology. The organism may not use every step.
Class: Pathway map

[UDP-MurNAc biosynthesis, Fru-6P => UDP-MurNAc (module M00995, complete in this genome)]
1. D-Fructose 6-phosphate => D-Glucosamine 6-phosphate. L-Glutamine + D-Fructose 6-phosphate <=> L-Glutamate + D-Glucosamine 6-phosphate (R00768, EC 2.6.1.16). Catalysed by glutamine---fructose-6-phosphate transaminase (isomerizing): glmS (K7T73_00990).
2. D-Glucosamine 6-phosphate => alpha-D-Glucosamine 1-phosphate. alpha-D-Glucosamine 1-phosphate <=> D-Glucosamine 6-phosphate (R02060, EC 5.4.2.10). Catalysed by phosphoglucosamine mutase: glmM (K7T73_00985).
3. alpha-D-Glucosamine 1-phosphate => N-Acetyl-alpha-D-glucosamine 1-phosphate. Acetyl-CoA + alpha-D-Glucosamine 1-phosphate <=> CoA + N-Acetyl-alpha-D-glucosamine 1-phosphate (R05332, EC 2.3.1.157). Catalysed by bifunctional UDP-N-acetylglucosamine pyrophosphorylase / glucosamine-1-phosphate N-acetyltransferase: glmU (K7T73_00285).
4. N-Acetyl-alpha-D-glucosamine 1-phosphate => UDP-N-acetyl-alpha-D-glucosamine. UTP + N-Acetyl-alpha-D-glucosamine 1-phosphate <=> Diphosphate + UDP-N-acetyl-alpha-D-glucosamine (R00416, EC 2.7.7.23). Catalysed by bifunctional UDP-N-acetylglucosamine pyrophosphorylase / glucosamine-1-phosphate N-acetyltransferase: glmU.
5. UDP-N-acetyl-alpha-D-glucosamine => UDP-N-acetyl-3-(1-carboxyvinyl)-D-glucosamine. Phosphoenolpyruvate + UDP-N-acetyl-alpha-D-glucosamine <=> UDP-N-acetyl-3-(1-carboxyvinyl)-D-glucosamine + Orthophosphate (R00660, EC 2.5.1.7). Catalysed by UDP-N-acetylglucosamine 1-carboxyvinyltransferase: murA (K7T73_18710), K7T73_18855.
6. UDP-N-acetyl-3-(1-carboxyvinyl)-D-glucosamine => UDP-N-acetylmuramate. UDP-N-acetylmuramate + NAD+ <=> UDP-N-acetyl-3-(1-carboxyvinyl)-D-glucosamine + NADH + H+ (R03191, EC 1.3.1.98). Catalysed by UDP-N-acetylmuramate dehydrogenase: murB (K7T73_01265). Alternatively: UDP-N-acetylmuramate + NADP+ <=> UDP-N-acetyl-3-(1-carboxyvinyl)-D-glucosamine + NADPH + H+ (R03192, EC 1.3.1.98). Catalysed by UDP-N-acetylmuramate dehydrogenase: murB.

[UDP-ManNAcA biosynthesis, UDP-GlcNAc => UDP-ManNAcA (module M01014, complete in this genome)]
1. UDP-N-acetyl-alpha-D-glucosamine <=> UDP-N-acetyl-D-mannosamine (R00420, EC 5.1.3.14). Catalysed by UDP-N-acetylglucosamine 2-epimerase (non-hydrolysing): wecB (K7T73_18775).
2. UDP-N-acetyl-D-mannosamine => UDP-N-acetyl-D-mannosaminouronate. UDP-N-acetyl-D-mannosamine + 2 NAD+ + H2O <=> UDP-N-acetyl-D-mannosaminouronate + 2 NADH + 2 H+ (R03317, EC 1.1.1.336). Catalysed by UDP-N-acetyl-D-mannosaminuronic acid dehydrogenase: K7T73_18565.

[GDP-Man biosynthesis, Fru-6P => GDP-Man (module M01000, partly present)]
1. D-Fructose 6-phosphate <=> D-Mannose 6-phosphate. D-Mannose 6-phosphate <=> D-Fructose 6-phosphate (R00772, EC 5.3.1.8). Catalysed by mannose-1-phosphate guanylyltransferase / mannose-6-phosphate isomerase: K7T73_20510.
2. D-Mannose 6-phosphate => D-Mannose 1-phosphate. Reaction R01818. No gene is listed for this step.
3. D-Mannose 1-phosphate => GDP-mannose. GTP + D-Mannose 1-phosphate <=> Diphosphate + GDP-mannose (R00885, EC 2.7.7.13). Catalysed by mannose-1-phosphate guanylyltransferase / mannose-6-phosphate isomerase: K7T73_20510.

[Further reactions]
UDP-N-acetyl-alpha-D-glucosamine => UDP-2-acetamido-4-dehydro-2,6-dideoxyglucose. UDP-N-acetyl-alpha-D-glucosamine <=> UDP-2-acetamido-4-dehydro-2,6-dideoxyglucose + H2O (R10266, EC 4.2.1.135). Catalysed by UDP-N-acetylglucosamine 4,6-dehydratase: K7T73_18460.
UDP-N-acetyl-alpha-D-glucosamine => UDP-N-acetyl-2-amino-2-deoxy-D-glucuronate. UDP-N-acetyl-alpha-D-glucosamine + 2 NAD+ + H2O <=> UDP-N-acetyl-2-amino-2-deoxy-D-glucuronate + 2 NADH + 2 H+ (R00421, EC 1.1.1.136). Catalysed by UDP-N-acetyl-D-glucosamine dehydrogenase: K7T73_18450.
alpha-D-Glucose 6-phosphate => D-Glucose 1-phosphate. D-Glucose 1-phosphate <=> alpha-D-Glucose 6-phosphate (R00959, EC 5.4.2.2). Catalysed by phosphoglucomutase: K7T73_20495.
D-Fructose => D-Fructose 6-phosphate. ATP + D-Fructose <=> ADP + D-Fructose 6-phosphate (R00760, EC 2.7.1.4). Catalysed by fructokinase: K7T73_02585.

[Modules complete in this genome]
UDP-GlcNAc biosynthesis, prokaryotes, Fru-6P => UDP-GlcNAc (M00909)
UDP-MurNAc biosynthesis, Fru-6P => UDP-MurNAc (M00995)
UDP-ManNAcA biosynthesis, UDP-GlcNAc => UDP-ManNAcA (M01014)
